D-Glutamine and D-glutamate metabolism in Bacteroides finegoldii
Subsystem of 338188.169 (emmamglass/ProbioticsAndWomensHealth), a genome-scale metabolic model of Bacteroides finegoldii. It holds 4 reactions and 4 genes.
The model file names no subsystems; reactions are grouped by the subsystem or pathway that their identifiers have in BiGG, VMH, KEGG or MetaCyc, so a group may be only a fragment of its pathway.
Identifiers like bcac:CGC64_04845 are KEGG genes, often of other species, which seem to stand in for this genome's matching genes.

- L-Alanine + UDP-MurNAc + ATP -> Phosphate + UDP-N-acetylmuramoyl-L-alanine + ADP + H+ in the cytosol. UDP-N-acetylmuramate:L-alanine ligase (ADP-forming) (EC 6.3.2.8), encoded by bcac:CGC64_04845.
- UDP-N-acetylmuramoyl-L-alanine + ATP + D-Glutamate -> UDP-N-acetylmuramoyl-L-alanyl-D-glutamate + ADP + Phosphate + H+ in the cytosol. UDP-N-acetylmuramoyl-L-alanine:D-glutamate ligase(ADP-forming) (EC 6.3.2.9), encoded by bxy:BXY_27700.
- L-Glutamate <-> D-Glutamate in the cytosol. Glutamate Racemase (EC 5.1.1.3), encoded by boa:Bovatus_03828.
- D-Glutamine + H2O -> NH3 + D-Glutamate in the cytosol. D-Glutamine amidohydrolase (EC 3.5.1.2, 3.5.1.35, 3.5.1.38), encoded by bcac:CGC64_01410.